Organism: Homo sapiens
Category: Metabolic

Steps:
1. NADH + Dihydroxyacetone phosphate + Hydrogen Ion => NAD + Glycerol 3-phosphate; catalyst: Glycerol-3-phosphate dehydrogenase [NAD(+)], cytoplasmic (GPD1)
2. Glycerol 3-phosphate + Erucoyl-CoA => Coenzyme A + LPA(22:1(13Z)/0:0); catalyst: Glycerol-3-phosphate acyltransferase 1, mitochondrial (GPAM)
3. Clupanodonoyl-CoA + LPA(22:1(13Z)/0:0) => Coenzyme A + PA(22:1(13Z)/22:5(7Z,10Z,13Z,16Z,19Z)); catalyst: 1-acyl-sn-glycerol-3-phosphate acyltransferase alpha (AGPAT1)
4. Water + PA(22:1(13Z)/22:5(7Z,10Z,13Z,16Z,19Z)) => DG(22:1(13Z)/22:5(7Z,10Z,13Z,16Z,19Z)/0:0) + Phosphate; catalyst: Phosphatidate phosphatase LPIN1 (LPIN1)
5. DG(22:1(13Z)/22:5(7Z,10Z,13Z,16Z,19Z)/0:0) + Dihomo-gamma-Linolenoyl-CoA => Coenzyme A + TG(22:1(13Z)/22:5(7Z,10Z,13Z,16Z,19Z)/20:3(8Z,11Z,14Z)); catalyst: Diacylglycerol O-acyltransferase 1 (DGAT1)

Linked pathways:
Glycolysis via Dihydroxyacetone phosphate

Proteins:
Glycerol-3-phosphate acyltransferase 1, mitochondrial (GPAM, Q9HCL2); Glycerol-3-phosphate dehydrogenase [NAD(+)], cytoplasmic (GPD1, P21695); 1-acyl-sn-glycerol-3-phosphate acyltransferase alpha (AGPAT1, Q99943); Diacylglycerol O-acyltransferase 1 (DGAT1, O75907); Phosphatidate phosphatase LPIN1 (LPIN1, Q14693)

Metabolites:
Clupanodonoyl-CoA; Coenzyme A; DG(22:1(13Z)/22:5(7Z,10Z,13Z,16Z,19Z)/0:0); Dihomo-gamma-Linolenoyl-CoA; Dihydroxyacetone phosphate; Erucoyl-CoA; Glycerol 3-phosphate; Hydrogen Ion; LPA(22:1(13Z)/0:0); NAD; NADH; PA(22:1(13Z)/22:5(7Z,10Z,13Z,16Z,19Z)); Phosphate; TG(22:1(13Z)/22:5(7Z,10Z,13Z,16Z,19Z)/20:3(8Z,11Z,14Z)); Water

Summary:
A triglyceride (TG, triacylglycerol, TAG, or triacylglyceride) is an ester derived from glycerol and three fatty acids. Triglycerides are the main constituents of body fat in humans and other animals, as well as vegetable fat. They are also present in the blood to enable the bidirectional transference of adipose fat and blood glucose from the liver, and are a major component of human skin oils. (Wikipedia) De novo biosynthesis of triglycerides is also known as the phosphatidic acid pathway, and it is mainly associated with the liver and adipose tissue. All membrane-localized enzymes are coloured dark green in the image. First, dihydroxyacetone phosphate (or glycerone phosphate) from glycolysis is used by the cytosolic enzyme glycerol-3-phosphate dehydrogenase [NAD(+)] to synthesize sn-glycerol 3-phosphate. Second, the mitochondrial outer membrane enzyme glycerol-3-phosphate acyltransferase esterifies an acyl-group to the sn-1 position of sn-glycerol 3-phosphate to form 1-acyl-sn-glycerol 3-phosphate (lysophosphatidic acid or LPA). The next three steps are localized to the endoplasmic reticulum membrane. The enzyme 1-acyl-sn-glycerol-3-phosphate acyltransferase converts LPA into phosphatidic acid (1,2-diacyl-sn-glycerol 3-phosphate) by esterifying an acyl-group to the sn-2 position of the glycerol backbone. Next, magnesium-dependent phosphatidate phosphatase catalyzes the conversion of phosphatidic acid into diacylglycerol. Last, the enzyme diacylglycerol O-acyltransferase synthesizes triacylglycerol from diacylglycerol and a fatty acyl-CoA.

References:
PMID 18238778, PMID 21873652, PMID 16214399, PMID 8944226, PMID 24549054, PMID 7772607, PMID 14702039, PMID 17974005

Pathway: De Novo Triacylglycerol Biosynthesis TG(22:1(13Z)/22:5(7Z,10Z,13Z,16Z,19Z)/20:3(8Z,11Z,14Z)) (SMP0036906, PW037808)